Cardiolipin Biosynthesis CL(a-13:0/a-17:0/i-19:0/i-24:0) (SMP0044538, PW045442)

Organism: Homo sapiens
Category: Disease

Description
Cardiolipin (CL) is an important component of the inner mitochondrial membrane where it constitutes about 20% of the total lipid composition. It is essential for the optimal function of numerous enzymes that are involved in mitochondrial energy metabolism. (Wikipedia) Cardiolipin biosynthesis occurs mainly in the mitochondria, but there also exists an alternative synthesis route for CDP-diacylglycerol that takes place in the endoplasmic reticulum. This second route may supplement this pathway. All membrane-localized enzymes are coloured dark green in the image. First, dihydroxyacetone phosphate (or glycerone phosphate) from glycolysis is used by the cytosolic enzyme glycerol-3-phosphate dehydrogenase [NAD(+)] to synthesize sn-glycerol 3-phosphate. Second, the mitochondrial outer membrane enzyme glycerol-3-phosphate acyltransferase esterifies an acyl-group to the sn-1 position of sn-glycerol 3-phosphate to form 1-acyl-sn-glycerol 3-phosphate (lysophosphatidic acid or LPA). Third, the enzyme 1-acyl-sn-glycerol-3-phosphate acyltransferase converts LPA into phosphatidic acid (PA or 1,2-diacyl-sn-glycerol 3-phosphate) by esterifying an acyl-group to the sn-2 position of the glycerol backbone. PA is then transferred to the inner mitochondrial membrane to continue cardiolipin synthesis. Fourth, magnesium-dependent phosphatidate cytidylyltransferase catalyzes the conversion of PA into CDP-diacylglycerol. Fifth, CDP-diacylglycerol--glycerol-3-phosphate 3-phosphatidyltransferase synthesizes phosphatidylglycerophosphate (PGP). Sixth, phosphatidylglycerophosphatase and protein-tyrosine phosphatase dephosphorylates PGP to form phosphatidylglycerol (PG). Last, cardiolipin synthase catalyzes the synthesis of cardiolipin by transferring a phosphatidyl group from a second CDP-diacylglycerol to PG. It requires a divalent metal cation cofactor. Newly synthesized cardiolipins undergo remodeling, a process carried out by the enzyme tafazzin. A mutated tafazzin gene disrupts this post-synthetic remodeling and causes Barth syndrome (BTHS), an X-linked human disease (PMID: 16973164). BTHS patients seem to lack acyl specificity and consequently, many potential cardiolipin species can exist (PMID: 16226238).

Reactions
1. NADH + Dihydroxyacetone phosphate + Hydrogen Ion => NAD + Glycerol 3-phosphate; enzyme: Glycerol-3-phosphate dehydrogenase [NAD(+)], cytoplasmic (GPD1)
2. Anteisotridecanoyl-CoA + Glycerol 3-phosphate => Coenzyme A + LPA(a-13:0/0:0); enzyme: Glycerol-3-phosphate acyltransferase 1, mitochondrial (GPAM)
3. Anteisoheptadecanoyl-CoA + LPA(a-13:0/0:0) => Coenzyme A + PA(a-13:0/a-17:0); enzyme: 1-acyl-sn-glycerol-3-phosphate acyltransferase epsilon (AGPAT5)
4. Cytidine triphosphate + PA(a-13:0/a-17:0) => CDP-DG(a-13:0/a-17:0) + Pyrophosphate; enzyme: Phosphatidate cytidylyltransferase 2 (CDS2); EC 2.7.7.41
5. CDP-DG(a-13:0/a-17:0) + Glycerol 3-phosphate => Cytidine monophosphate + PGP(a-13:0/a-17:0); enzyme: CDP-diacylglycerol--glycerol-3-phosphate 3-phosphatidyltransferase, mitochondrial (PGS1); EC 2.7.8.5
6. Water + PGP(a-13:0/a-17:0) => PG(a-13:0/a-17:0) + Phosphate; enzyme: Phosphatidylglycerophosphatase and protein-tyrosine phosphatase 1 (PTPMT1)
7. CDP-DG(i-19:0/i-24:0) + PG(a-13:0/a-17:0) => Cytidine monophosphate + CL(a-13:0/a-17:0/i-19:0/i-24:0); enzyme: Cardiolipin synthase (CRLS1)

Linked pathways
Glycolysis via Dihydroxyacetone phosphate

Proteins
Phosphatidate cytidylyltransferase 2 (CDS2, O95674); Cardiolipin synthase (CRLS1, Q9UJA2); CDP-diacylglycerol--glycerol-3-phosphate 3-phosphatidyltransferase, mitochondrial (PGS1, Q32NB8); Glycerol-3-phosphate acyltransferase 1, mitochondrial (GPAM, Q9HCL2); Glycerol-3-phosphate dehydrogenase [NAD(+)], cytoplasmic (GPD1, P21695); Phosphatidylglycerophosphatase and protein-tyrosine phosphatase 1 (PTPMT1, Q8WUK0); 1-acyl-sn-glycerol-3-phosphate acyltransferase epsilon (AGPAT5, Q9NUQ2)

Metabolites
Anteisoheptadecanoyl-CoA; Anteisotridecanoyl-CoA; CDP-DG(a-13:0/a-17:0); CDP-DG(i-19:0/i-24:0); CL(a-13:0/a-17:0/i-19:0/i-24:0); Coenzyme A; Cytidine monophosphate; Cytidine triphosphate; Dihydroxyacetone phosphate; Glycerol 3-phosphate; Hydrogen Ion; LPA(a-13:0/0:0); NAD; NADH; PA(a-13:0/a-17:0); PG(a-13:0/a-17:0); PGP(a-13:0/a-17:0); Phosphate; Pyrophosphate; Water

References
PMID 16678169, PMID 21173190, PMID 22409430, PMID 18238778, PMID 16460752, PMID 24549054, PMID 7772607, PMID 14702039, PMID 17974005